Reactions with no subsystem in Pseudomonas aeruginosa (part 2 of 3)
Subsystem of Pseudomonas_aeruginosa_F63912_SEED_model (liaochen1988/Source_code_for_Pseudomonas_Metabolomics_Paper), a genome-scale metabolic model of Pseudomonas aeruginosa. It holds 426 reactions and 314 genes.

- Glycerol-3-phosphate + Menaquinone 8 => Glycerone-phosphate + Menaquinol 8 in the cytosol_0. glycerol-3-phosphate dehydrogenase (menaquinone-8) (EC 1.1.99.5), encoded by fig|287.6618.peg.2035 or fig|287.6618.peg.1476.
- Fumarate + Menaquinol 8 <=> Succinate + Menaquinone 8 in the cytosol_0. fumarate reductase (EC 1.3.99.1), encoded by fig|287.6618.peg.3810 or (fig|287.6618.peg.3812 and unknown genes and fig|287.6618.peg.3811 and unknown genes or (fig|287.6618.peg.3810 and fig|287.6618.peg.3809).
- Fumarate + 2-Demethylmenaquinol 8 <=> Succinate + 2-Demethylmenaquinone 8 in the cytosol_0. fumarate reductase (EC 1.3.99.1), encoded by fig|287.6618.peg.3810 or (fig|287.6618.peg.3812 and unknown genes and fig|287.6618.peg.3811 and unknown genes or (fig|287.6618.peg.3810 and fig|287.6618.peg.3809).
- NADH + H+ + 2-Demethylmenaquinone 8 => NAD + 2-Demethylmenaquinol 8 in the cytosol_0. quinone reductase (EC 1.6.5.2, 1.6.5.3), encoded by fig|287.6618.peg.2473 or fig|287.6618.peg.5108.
- Glycolate + 2-Demethylmenaquinone 8 => Glyoxalate + 2-Demethylmenaquinol 8 in the cytosol_0. Glycolate oxidase, encoded by fig|287.6618.peg.6105 and fig|287.6618.peg.6106 and fig|287.6618.peg.6107.
- H2O + NAD + Glyoxalate <=> NADH + 2 H+ + Oxalate in the cytosol_0. aldehyde dehydrogenase (glyoxylate, NAD), encoded by fig|287.6618.peg.6062 or fig|287.6618.peg.3385 or fig|287.6618.peg.379 or fig|287.6618.peg.987 or fig|287.6618.peg.3239 or fig|287.6618.peg.225 or fig|287.6618.peg.811.
- Glycolate + Ubiquinone-8 <=> Glyoxalate + Ubiquinol-8 in the cytosol_0. Glycolate oxidase, encoded by fig|287.6618.peg.6107 and fig|287.6618.peg.6106 and fig|287.6618.peg.6105.
- 2-Demethylmenaquinone 8 + S-Adenosyl-L-methionine => S-Adenosyl-homocysteine + Menaquinone 8 + H+ in the cytosol_0. S-adenosylmethione:2-demethylmenaquinone methyltransferase, encoded by unknown gene.
- S-Adenosyl-L-methionine + Calmodulin L-lysine <=> S-Adenosyl-homocysteine + H+ + Calmodulin N6-methyl-L-lysine in the cytosol_0. S-Adenosyl-L-methionine:calmodulin-L-lysine N6-methyltransferase (EC 2.1.1.60), encoded by fig|287.6618.peg.1889.
- S-Adenosyl-L-methionine + trans-Aconitate <=> S-Adenosyl-homocysteine + (E)-3-(Methoxycarbonyl)pent-2-enedioate in the cytosol_0. S adenosyl L methionine E prop 1 ene 1 2 3 tricarboxylate 2 O methyltransferase (EC 2.1.1.144), encoded by fig|287.6618.peg.5205 or fig|287.6618.peg.2668.
- NADH + H+ + Menaquinone 8 => NAD + Menaquinol 8 in the cytosol_0. NADH dehydrogenase (menaquinone-8 & 0 protons) (EC 1.6.5.3), encoded by fig|287.6618.peg.2473 or fig|287.6618.peg.5108.
- L-Malate + Menaquinone 8 => Oxaloacetate + Menaquinol 8 in the cytosol_0. Malate dehydrogenase (menaquinone 8 as acceptor) (EC 1.1.99.16), encoded by fig|287.6618.peg.5334 or fig|287.6618.peg.1592.
- L-Lactate + Menaquinone 8 => Pyruvate + Menaquinol 8 in the cytosol_0. L-Lactate dehydrogenase (menaquinone) (EC 1.1.2.3), encoded by fig|287.6618.peg.5469 or fig|287.6618.peg.2856.
- TPP + ALCTT <=> Pyruvate + 2-Hydroxyethyl-ThPP in the cytosol_0. 2-Acetolactate pyruvate-lyase (carboxylating) (EC 2.2.1.6), encoded by fig|287.6618.peg.5390 and fig|287.6618.peg.5391.
- 2-Oxobutyrate + 2-Hydroxyethyl-ThPP <=> TPP + 2-Aceto-2-hydroxybutanoate in the cytosol_0. (S)-2-Aceto-2-hydroxybutanoate pyruvate-lyase (carboxylating) (EC 2.2.1.6), encoded by fig|287.6618.peg.5390 and fig|287.6618.peg.5391.
- Glycolate + Menaquinone 8 => Glyoxalate + Menaquinol 8 in the cytosol_0. Glycolate oxidase, encoded by fig|287.6618.peg.6105 and fig|287.6618.peg.6107 and fig|287.6618.peg.6106.
- H2O + 2-hexadecanoyl-sn-glycerol 3-phosphate <=> 2 H+ + Glycerol-3-phosphate + Palmitate in the cytosol_0. Lysophospholipase L2 (2-acylglycerophosphotidate, n-C16:0) (EC 3.1.1.5), encoded by fig|287.6618.peg.1751 or fig|287.6618.peg.318.
- Glycerol-3-phosphate + Myristoyl-ACP => ACP + 1-tetradecanoyl-sn-glycerol 3-phosphate in the cytosol_0. glycerol-3-phosphate acyltransferase (C14:0) (EC 2.3.1.15), encoded by fig|287.6618.peg.1384.
- H+ + Myristoyl-CoA + 1-tetradecanoyl-sn-glycerol 3-phosphate => CoA + 1,2-ditetradecanoyl-sn-glycerol 3-phosphate in the cytosol_0. myristoyl-1-acylglycerol-3-phosphate O-acyltransferase (EC 2.3.1.51), encoded by fig|287.6618.peg.371.
- CTP + 1,2-ditetradecanoyl-sn-glycerol 3-phosphate <=> PPi + H+ + CDP-1,2-ditetradecanoylglycerol in the cytosol_0. CDP-diacylglycerol synthetase (n-C14:0) (EC 2.7.7.41), encoded by fig|287.6618.peg.2700 or fig|287.6618.peg.1406.
- L-Serine + CDP-1,2-ditetradecanoylglycerol => CMP + 2 H+ + phosphatidylserine ditetradecanoyl in the cytosol_0. Phosphatidylserine syntase (n-C14:0) (EC 2.7.8.8), encoded by fig|287.6618.peg.5388.
- 2 H+ + phosphatidylserine ditetradecanoyl <=> CO2 + phosphatidylethanolamine ditetradecanoyl in the cytosol_0. Phosphatidylserine decarboxylase (n-C14:0) (EC 4.1.1.65), encoded by fig|287.6618.peg.5668.
- Glycerol-3-phosphate + CDP-1,2-ditetradecanoylglycerol <=> CMP + Phosphatidylglycerophosphate ditetradecanoyl in the cytosol_0. Phosphatidylglycerol synthase (n-C14:0) (EC 2.7.8.5), encoded by fig|287.6618.peg.2586.
- H2O + Phosphatidylglycerophosphate ditetradecanoyl => Phosphate + H+ + Phosphatidylglycerol ditetradecanoyl in the cytosol_0. phosphatidylglycerol phosphate phosphatase (n-C14:0) (EC 3.1.3.27), encoded by fig|287.6618.peg.958.
- ATP + 1,2-Diacyl-sn-glycerol ditetradecanoyl <=> ADP + 1,2-ditetradecanoyl-sn-glycerol 3-phosphate in the cytosol_0. diacylglycerol kinase (n-C14:0) (EC 2.7.1.107), encoded by fig|287.6618.peg.1454.
- H2O + 1-tetradecanoyl-sn-glycerol 3-phosphate <=> H+ + Glycerol-3-phosphate + Myristic acid in the cytosol_0. Lysophospholipase L1 (2-acylglycerophosphotidate, n-C14:0) (periplasm) (EC 3.1.1.5), encoded by fig|287.6618.peg.1751 or fig|287.6618.peg.318.
- 2 H+ + Glycerol-3-phosphate + Octadecenoyl-ACP => ACP + 1-octadec-11-enoyl-sn-glycerol 3-phosphate in the cytosol_0. glycerol-3-phosphate acyltransferase (C18:1) (EC 2.3.1.15), encoded by fig|287.6618.peg.1384.
- H+ + Octadecenoyl-ACP + 1-octadec-11-enoyl-sn-glycerol 3-phosphate => ACP + 1,2-dioctadec-11-enoyl-sn-glycerol 3-phosphate in the cytosol_0. 1-octadec-7-enoyl-sn-glycerol 3-phosphate O-acyltransferase (n-C18:1) (EC 2.3.1.51), encoded by fig|287.6618.peg.371.
- ATP + 1,2-Diacyl-sn-glycerol dioctadec-11-enoyl <=> ADP + 1,2-dioctadec-11-enoyl-sn-glycerol 3-phosphate in the cytosol_0. diacylglycerol kinase (n-C18:1) (EC 2.7.1.107), encoded by fig|287.6618.peg.1454.
- CTP + 1,2-dioctadec-11-enoyl-sn-glycerol 3-phosphate <=> PPi + H+ + CDP-1,2-dioctadec-11-enoylglycerol in the cytosol_0. CDP-diacylglycerol synthetase (n-C18:1) (EC 2.7.7.41), encoded by fig|287.6618.peg.2700 or fig|287.6618.peg.1406.
- L-Serine + CDP-1,2-dioctadec-11-enoylglycerol => CMP + 2 H+ + phosphatidylserine dioctadec-11-enoyl in the cytosol_0. Phosphatidylserine syntase (n-C18:1) (EC 2.7.8.8), encoded by fig|287.6618.peg.5388.
- 2 H+ + phosphatidylserine dioctadec-11-enoyl <=> CO2 + phosphatidylethanolamine dioctadec-11-enoyl in the cytosol_0. Phosphatidylserine decarboxylase (n-C18:1) (EC 4.1.1.65), encoded by fig|287.6618.peg.5668.
- Glycerol-3-phosphate + CDP-1,2-ditetradec-7-enoylglycerol <=> CMP + Phosphatidylglycerophosphate ditetradec-7-enoyl in the cytosol_0. Phosphatidylglycerol synthase (n-C14:1) (EC 2.7.8.5), encoded by fig|287.6618.peg.2586.
- H2O + Phosphatidylglycerophosphate ditetradec-7-enoyl => Phosphate + H+ + Phosphatidylglycerol ditetradec-7-enoyl in the cytosol_0. phosphatidylglycerol phosphate phosphatase (n-C14:1) (EC 3.1.3.27), encoded by fig|287.6618.peg.958.
- H2O + 2-tetradecanoyl-sn-glycerol 3-phosphate <=> 2 H+ + Glycerol-3-phosphate + Myristic acid in the cytosol_0. Lysophospholipase L2 (2-acylglycerophosphotidate, n-C14:0) (EC 3.1.1.5), encoded by fig|287.6618.peg.1751 or fig|287.6618.peg.318.
- 2 H+ + Glycerol-3-phosphate + Tetradecenoyl-ACP => ACP + 1-tetradec-7-enoyl-sn-glycerol 3-phosphate in the cytosol_0. glycerol-3-phosphate acyltransferase (C14:1) (EC 2.3.1.15), encoded by fig|287.6618.peg.1384.
- H2O + 1-tetradec-7-enoyl-sn-glycerol 3-phosphate => 2 H+ + Glycerol-3-phosphate + tetradecenoate in the cytosol_0. Lysophospholipase L1 (2-acylglycerophosphotidate, n-C14:1) (periplasm) (EC 3.1.1.5), encoded by fig|287.6618.peg.318 or fig|287.6618.peg.1751.
- H+ + Glycerol-3-phosphate + Palmitoyl-CoA => CoA + 1-hexadecanoyl-sn-glycerol 3-phosphate in the cytosol_0. glycerol 3 phosphate acyl coa acyltransferase 16 0 (EC 2.3.1.15), encoded by fig|287.6618.peg.1384.
- H+ + Palmitoyl-ACP + 1-hexadecanoyl-sn-glycerol 3-phosphate => ACP + 1,2-dihexadecanoyl-sn-glycerol 3-phosphate in the cytosol_0. 1-hexadecanoyl-sn-glycerol 3-phosphate O-acyltransferase (n-C16:0) (EC 2.3.1.51), encoded by fig|287.6618.peg.371.
- ATP + 1,2-Diacyl-sn-glycerol dihexadecanoyl <=> ADP + 1,2-dihexadecanoyl-sn-glycerol 3-phosphate in the cytosol_0. diacylglycerol kinase (n-C16:0) (EC 2.7.1.107), encoded by fig|287.6618.peg.1454.
- CTP + 1,2-dihexadecanoyl-sn-glycerol 3-phosphate <=> PPi + H+ + CDP-1,2-dihexadecanoylglycerol in the cytosol_0. CDP-diacylglycerol synthetase (n-C16:0) (EC 2.7.7.41), encoded by fig|287.6618.peg.1406 or fig|287.6618.peg.2700.
- L-Serine + CDP-1,2-dihexadecanoylglycerol => CMP + 2 H+ + phosphatidylserine dihexadecanoyl in the cytosol_0. Phosphatidylserine syntase (n-C16:0) (EC 2.7.8.8), encoded by fig|287.6618.peg.5388.
- 2 H+ + phosphatidylserine dihexadecanoyl <=> CO2 + phosphatidylethanolamine dihexadecanoyl in the cytosol_0. Phosphatidylserine decarboxylase (n-C16:0) (EC 4.1.1.65), encoded by fig|287.6618.peg.5668.
- Palmitoyl-CoA + 1-hexadecanoyl-sn-glycerol 3-phosphate => CoA + 1,2-dihexadecanoyl-sn-glycerol 3-phosphate in the cytosol_0. palmitoyl-1-acylglycerol-3-phosphate O-acyltransferase (EC 2.3.1.51), encoded by fig|287.6618.peg.371.
- 2 H+ + Glycerol-3-phosphate + Hexadecenoyl-ACP => ACP + 1-hexadec-9-enoyl-sn-glycerol 3-phosphate in the cytosol_0. glycerol-3-phosphate acyltransferase (C16:1) (EC 2.3.1.15), encoded by fig|287.6618.peg.1384.
- H+ + Hexadecenoyl-ACP + 1-hexadec-9-enoyl-sn-glycerol 3-phosphate => ACP + 1,2-dihexadec-9-enoyl-sn-glycerol 3-phosphate in the cytosol_0. 1-hexadec-7-enoyl-sn-glycerol 3-phosphate O-acyltransferase (n-C16:1) (EC 2.3.1.51), encoded by fig|287.6618.peg.371.
- CTP + 1,2-dihexadec-9-enoyl-sn-glycerol 3-phosphate <=> PPi + H+ + CDP-1,2-dihexadec-9-enoylglycerol in the cytosol_0. CDP-diacylglycerol synthetase (n-C16:1) (EC 2.7.7.41), encoded by fig|287.6618.peg.1406 or fig|287.6618.peg.2700.
- L-Serine + CDP-1,2-dihexadec-9-enoylglycerol => CMP + 2 H+ + phosphatidylserine dihexadec-9-enoyl in the cytosol_0. Phosphatidylserine syntase (n-C16:1) (EC 2.7.8.8), encoded by fig|287.6618.peg.5388.
- 2 H+ + phosphatidylserine dihexadec-9-enoyl <=> CO2 + phosphatidylethanolamine dihexadec-9enoyl in the cytosol_0. Phosphatidylserine decarboxylase (n-C16:1) (EC 4.1.1.65), encoded by fig|287.6618.peg.5668.
- Glycerol-3-phosphate + CDP-1,2-dihexadec-9-enoylglycerol <=> CMP + Phosphatidylglycerophosphate dihexadec-9-enoyl in the cytosol_0. Phosphatidylglycerol synthase (n-C16:1) (EC 2.7.8.5), encoded by fig|287.6618.peg.2586.
- H2O + Phosphatidylglycerophosphate dihexadec-9-enoyl => Phosphate + H+ + Phosphatidylglycerol dihexadec-9-enoyl in the cytosol_0. phosphatidylglycerol phosphate phosphatase (n-C16:1) (EC 3.1.3.27), encoded by fig|287.6618.peg.958.
- ATP + 1,2-Diacyl-sn-glycerol dihexadec-9-enoyl <=> ADP + 1,2-dihexadec-9-enoyl-sn-glycerol 3-phosphate in the cytosol_0. diacylglycerol kinase (n-C16:1) (EC 2.7.1.107), encoded by fig|287.6618.peg.1454.
- H2O + 1-hexadec-9-enoyl-sn-glycerol 3-phosphate <=> 2 H+ + Glycerol-3-phosphate + hexadecenoate in the cytosol_0. Lysophospholipase L1 (2-acylglycerophosphotidate, n-C16:1) (periplasm) (EC 3.1.1.5), encoded by fig|287.6618.peg.1751 or fig|287.6618.peg.318.
- 2 H+ + Glycerol-3-phosphate + Palmitoyl-ACP => ACP + 1-hexadecanoyl-sn-glycerol 3-phosphate in the cytosol_0. glycerol-3-phosphate acyltransferase (C16:0) (EC 2.3.1.15), encoded by fig|287.6618.peg.1384.
- H2O + 1-Acyl-sn-glycero-3-phosphoethanolamine hexadec-9-enoyl <=> H+ + Glycerophosphoethanolamine + hexadecenoate in the cytosol_0. Lysophospholipase L1 (2-acylglycerophosphoethanolamine, n-C16:1) (periplasm) (EC 3.1.1.5), encoded by fig|287.6618.peg.1751 or fig|287.6618.peg.318.
- H2O + 2-Acyl-sn-glycero-3-phosphoethanolamine dodecanoyl <=> H+ + Glycerophosphoethanolamine + ddca in the cytosol_0. Lysophospholipase L2 (2-acylglycerophosphoethanolamine, n-C12:0) (EC 3.1.1.5), encoded by fig|287.6618.peg.318 or fig|287.6618.peg.1751.
- H2O + L-2-Lysophosphatidylethanolamine <=> H+ + Glycerophosphoethanolamine + octadecenoate in the cytosol_0. Lysophospholipase L1 (2-acylglycerophosphoethanolamine, n-C18:1) (periplasm) (EC 3.1.1.5), encoded by fig|287.6618.peg.318 or fig|287.6618.peg.1751.
- H2O + 2-Acyl-sn-glycero-3-phosphoethanolamine (n-C16:0) <=> H+ + Palmitate + Glycerophosphoethanolamine in the cytosol_0. Lysophospholipase L2 (2-acylglycerophosphoethanolamine, n-C16:0) (EC 3.1.1.5), encoded by fig|287.6618.peg.318 or fig|287.6618.peg.1751.
- H2O + 1-Acyl-sn-glycero-3-phosphoglycerol hexadecanoyl <=> H+ + Palmitate + Glycerophosphoglycerol in the cytosol_0. Lysophospholipase L1 (2-acylglycerophosphoglycerol, n-C16:0) (periplasm) (EC 3.1.1.5), encoded by fig|287.6618.peg.318 or fig|287.6618.peg.1751.
- H2O + 2-Acyl-sn-glycero-3-phosphoglycerol hexadecanoyl <=> H+ + Palmitate + Glycerophosphoglycerol in the cytosol_0. Lysophospholipase L2 (2-acylglycerophosphoglycerol, n-C16:0) (EC 3.1.1.5), encoded by fig|287.6618.peg.318 or fig|287.6618.peg.1751.
- H2O + 1-Acyl-sn-glycero-3-phosphoethanolamine hexadecanoyl <=> H+ + Palmitate + Glycerophosphoethanolamine in the cytosol_0. Lysophospholipase L1 (2-acylglycerophosphoethanolamine, n-C16:0) (periplasm) (EC 3.1.1.5), encoded by fig|287.6618.peg.318 or fig|287.6618.peg.1751.
- H2O + 2-Acyl-sn-glycero-3-phosphoethanolamine octadec-11-enoyl <=> H+ + Glycerophosphoethanolamine + octadecenoate in the cytosol_0. Lysophospholipase L2 (2-acylglycerophosphoethanolamine, n-C18:1) (EC 3.1.1.5), encoded by fig|287.6618.peg.318 or fig|287.6618.peg.1751.
- H2O + 2-Acyl-sn-glycero-3-phosphoethanolamine tetradecanoyl <=> H+ + Glycerophosphoethanolamine + Myristic acid in the cytosol_0. Lysophospholipase L2 (2-acylglycerophosphoethanolamine, n-C14:0) (EC 3.1.1.5), encoded by fig|287.6618.peg.1751 or fig|287.6618.peg.318.
- H2O + 2-Acyl-sn-glycero-3-phosphoethanolamine (n-C18:0) <=> H+ + Glycerophosphoethanolamine + ocdca in the cytosol_0. Lysophospholipase L2 (2-acylglycerophosphoethanolamine, n-C18:0) (EC 3.1.1.5), encoded by fig|287.6618.peg.1751 or fig|287.6618.peg.318.
- H2O + 1-Acyl-sn-glycero-3-phosphoethanolamine tetradecanoyl <=> H+ + Glycerophosphoethanolamine + Myristic acid in the cytosol_0. Lysophospholipase L1 (2-acylglycerophosphoethanolamine, n-C14:0) (periplasm) (EC 3.1.1.5), encoded by fig|287.6618.peg.1751 or fig|287.6618.peg.318.
- H2O + 1-Acyl-sn-glycero-3-phosphoethanolamine dodecanoyl <=> H+ + Glycerophosphoethanolamine + ddca in the cytosol_0. Lysophospholipase L1 (2-acylglycerophosphoethanolamine, n-C12:0) (periplasm) (EC 3.1.1.5), encoded by fig|287.6618.peg.318 or fig|287.6618.peg.1751.
- H2O + 1-Acyl-sn-glycero-3-phosphoethanolamine tetradec-7-enoyl <=> H+ + Glycerophosphoethanolamine + tetradecenoate in the cytosol_0. Lysophospholipase L1 (2-acylglycerophosphoethanolamine, n-C14:1) (periplasm) (EC 3.1.1.5), encoded by fig|287.6618.peg.1751 or fig|287.6618.peg.318.
- H2O + 2-Acyl-sn-glycero-3-phosphoethanolamine hexadec-9-enoyl <=> H+ + Glycerophosphoethanolamine + hexadecenoate in the cytosol_0. Lysophospholipase L2 (2-acylglycerophosphoethanolamine, n-C16:1) (EC 3.1.1.5), encoded by fig|287.6618.peg.1751 or fig|287.6618.peg.318.
- H2O + 1-Acyl-sn-glycero-3-phosphoglycerol hexadec-9-enoyl <=> H+ + Glycerophosphoglycerol + hexadecenoate in the cytosol_0. Lysophospholipase L1 (2-acylglycerophosphoglycerol, n-C16:1) (periplasm) (EC 3.1.1.5), encoded by fig|287.6618.peg.318 or fig|287.6618.peg.1751.
- H2O + Glycerophosphoglycerol => H+ + Glycerol-3-phosphate + Glycerol in the cytosol_0. Glycerophosphodiester phosphodiesterase (Glycerophosphoglycerol) (EC 3.1.4.46), encoded by fig|287.6618.peg.5491 or fig|287.6618.peg.2071.
- H2O + 2-Acyl-sn-glycero-3-phosphoglycerol dodecanoyl <=> H+ + ddca + Glycerophosphoglycerol in the cytosol_0. Lysophospholipase L2 (2-acylglycerophosphoglycerol, n-C12:0) (EC 3.1.1.5), encoded by fig|287.6618.peg.1751 or fig|287.6618.peg.318.
- H2O + 1-Acyl-sn-glycero-3-phosphoglycerol dodecanoyl <=> H+ + ddca + Glycerophosphoglycerol in the cytosol_0. Lysophospholipase L1 (2-acylglycerophosphoglycerol, n-C12:0) (periplasm) (EC 3.1.1.5), encoded by fig|287.6618.peg.1751 or fig|287.6618.peg.318.
- H2O + 1-Acyl-sn-glycero-3-phosphoglycerol octadecanoyl <=> H+ + ocdca + Glycerophosphoglycerol in the cytosol_0. Lysophospholipase L1 (2-acylglycerophosphoglycerol, n-C18:0) (periplasm) (EC 3.1.1.5), encoded by fig|287.6618.peg.318 or fig|287.6618.peg.1751.
- H2O + 2-Acyl-sn-glycero-3-phosphoglycerol octadecanoyl <=> H+ + ocdca + Glycerophosphoglycerol in the cytosol_0. Lysophospholipase L2 (2-acylglycerophosphoglycerol, n-C18:0) (EC 3.1.1.5), encoded by fig|287.6618.peg.1751 or fig|287.6618.peg.318.
- H2O + 1-Acyl-sn-glycero-3-phosphoglycerol tetradec-7-enoyl <=> H+ + Glycerophosphoglycerol + tetradecenoate in the cytosol_0. Lysophospholipase L1 (2-acylglycerophosphoglycerol, n-C14:1) (periplasm) (EC 3.1.1.5), encoded by fig|287.6618.peg.318 or fig|287.6618.peg.1751.
- H2O + 2-Acyl-sn-glycero-3-phosphoglycerol tetradecanoyl <=> H+ + Glycerophosphoglycerol + Myristic acid in the cytosol_0. Lysophospholipase L2 (2-acylglycerophosphoglycerol, n-C14:0) (EC 3.1.1.5), encoded by fig|287.6618.peg.1751 or fig|287.6618.peg.318.
- H2O + 2-Acyl-sn-glycero-3-phosphoglycerol octadec-11-enoyl <=> H+ + Glycerophosphoglycerol + octadecenoate in the cytosol_0. Lysophospholipase L2 (2-acylglycerophosphoglycerol, n-C18:1) (EC 3.1.1.5), encoded by fig|287.6618.peg.318 or fig|287.6618.peg.1751.
- H2O + 1-Acyl-sn-glycero-3-phosphoglycerol tetradecanoyl <=> H+ + Glycerophosphoglycerol + Myristic acid in the cytosol_0. Lysophospholipase L1 (2-acylglycerophosphoglycerol, n-C14:0) (periplasm) (EC 3.1.1.5), encoded by fig|287.6618.peg.318 or fig|287.6618.peg.1751.
- H2O + 1-Acyl-sn-glycero-3-phosphoglycerol octadec-11-enoyl <=> H+ + Glycerophosphoglycerol + octadecenoate in the cytosol_0. Lysophospholipase L1 (2-acylglycerophosphoglycerol, n-C18:1) (periplasm) (EC 3.1.1.5), encoded by fig|287.6618.peg.318 or fig|287.6618.peg.1751.
- H2O + 2-Acyl-sn-glycero-3-phosphoglycerol hexadec-9-enoyl <=> H+ + Glycerophosphoglycerol + hexadecenoate in the cytosol_0. Lysophospholipase L2 (2-acylglycerophosphoglycerol, n-C16:1) (EC 3.1.1.5), encoded by fig|287.6618.peg.1751 or fig|287.6618.peg.318.
- ATP + CoA + hexadecenoate => PPi + AMP + Hexadecenoyl-CoA in the cytosol_0. fatty-acid--CoA ligase (hexadecenoate), peroxisomal, encoded by fig|287.6618.peg.1752 or fig|287.6618.peg.3776 or fig|287.6618.peg.1753 or fig|287.6618.peg.1180.
- ATP + CoA + octadecenoate => PPi + AMP + Octadecenoyl-CoA in the cytosol_0. fatty-acid--CoA ligase (octadecenoate), encoded by fig|287.6618.peg.3776 or fig|287.6618.peg.1752 or fig|287.6618.peg.1180 or fig|287.6618.peg.1753.
- H+ + Tetradecenoyl-ACP + 1-tetradec-7-enoyl-sn-glycerol 3-phosphate => ACP + 1,2-ditetradec-7-enoyl-sn-glycerol 3-phosphate in the cytosol_0. 1-tetradec-7-enoyl-sn-glycerol 3-phosphate O-acyltransferase (n-C14:1) (EC 2.3.1.51), encoded by fig|287.6618.peg.371.
- ATP + 1,2-Diacyl-sn-glycerol ditetradec-7-enoyl <=> ADP + 1,2-ditetradec-7-enoyl-sn-glycerol 3-phosphate in the cytosol_0. diacylglycerol kinase (n-C14:1) (EC 2.7.1.107), encoded by fig|287.6618.peg.1454.
- CTP + 1,2-ditetradec-7-enoyl-sn-glycerol 3-phosphate <=> PPi + H+ + CDP-1,2-ditetradec-7-enoylglycerol in the cytosol_0. CDP-diacylglycerol synthetase (n-C14:1) (EC 2.7.7.41), encoded by fig|287.6618.peg.1406 or fig|287.6618.peg.2700.
- L-Serine + CDP-1,2-ditetradec-7-enoylglycerol => CMP + 2 H+ + phosphatidylserine ditetradec-7-enoyl in the cytosol_0. Phosphatidylserine syntase (n-C14:1) (EC 2.7.8.8), encoded by fig|287.6618.peg.5388.
- 2 H+ + phosphatidylserine ditetradec-7-enoyl <=> CO2 + phosphatidylethanolamine ditetradec-7-enoyl in the cytosol_0. Phosphatidylserine decarboxylase (n-C14:1) (EC 4.1.1.65), encoded by fig|287.6618.peg.5668.
- 2 H+ + Octadecanoyl-ACP + 1-octadecanoyl-sn-glycerol 3-phosphate => ACP + 1,2-dioctadecanoyl-sn-glycerol 3-phosphate in the cytosol_0. 1-octadecanoyl-sn-glycerol 3-phosphate O-acyltransferase (n-C18:0) (EC 2.3.1.51), encoded by fig|287.6618.peg.371.
- Malonyl-acyl-carrierprotein- + 7-methyl-octanoyl-ACP => CO2 + ACP + 9-methyl-3-oxo-decanoyl-ACP in the cytosol_0. 7-methyl-octanoyl-ACP:malonyl-[acyl-carrier-protein] C-acyltransferase (decarboxylating) (EC 2.3.1.0), encoded by (fig|287.6618.peg.4026 or fig|287.6618.peg.2098) and fig|287.6618.peg.1714.
- H+ + NADPH + 9-methyl-3-oxo-decanoyl-ACP => 9-methyl-3-hydroxy-decanoyl-ACP + NADP in the cytosol_0. 9-methyl-3-oxo-decanoyl-ACP:NADP+ oxidoreductase (EC 1.1.1.0), encoded by unknown gene.
- 9-methyl-3-hydroxy-decanoyl-ACP => H2O + 9-methyl-trans-dec-2-enoyl-ACP in the cytosol_0. 9-methyl-3-hydroxy-decanoyl-ACP hydro-lyase (EC 4.2.1.0), encoded by unknown gene.
- NADH + H+ + 9-methyl-trans-dec-2-enoyl-ACP => NAD + 9-methyl-decanoyl-ACP in the cytosol_0. 9-methyl-trans-dec-2-enoyl-ACP:NAD+ oxidoreductase (A-specific) (EC 1.3.1.0), encoded by fig|287.6618.peg.3573.
- Malonyl-acyl-carrierprotein- + 9-methyl-decanoyl-ACP => CO2 + ACP + 11-methyl-3-oxo-dodecanoyl-ACP in the cytosol_0. 9-methyl-decanoyl-ACP:malonyl-[acyl-carrier-protein] C-acyltransferase (decarboxylating) (EC 2.3.1.0), encoded by (fig|287.6618.peg.2098 or fig|287.6618.peg.4026) and fig|287.6618.peg.1714.
- NADPH + H+ + 11-methyl-3-oxo-dodecanoyl-ACP => 11-methyl-3-hydroxy-dodecanoyl-ACP + NADP in the cytosol_0. 11-methyl-3-oxo-dodecanoyl-ACP:NADP+ oxidoreductase (EC 1.1.1.0), encoded by unknown gene.
- 11-methyl-3-hydroxy-dodecanoyl-ACP => 11-methyl-trans-dodec-2-enoyl-ACP + H2O in the cytosol_0. 11-methyl-3-hydroxy-dodecanoyl-ACP hydro-lyase (EC 4.2.1.0), encoded by unknown gene.
- NADH + H+ + 11-methyl-trans-dodec-2-enoyl-ACP => NAD + 11-methyl-dodecanoyl-ACP in the cytosol_0. 11-methyl-trans-dodec-2-enoyl-ACP:NAD+ oxidoreductase (A-specific) (EC 1.3.1.0), encoded by fig|287.6618.peg.3573.
- Malonyl-acyl-carrierprotein- + 11-methyl-dodecanoyl-ACP => CO2 + ACP + 13-methyl-3-oxo-tetra-decanoyl-ACP in the cytosol_0. 11-methyl-dodecanoyl-ACP:malonyl-[acyl-carrier-protein] C-acyltransferase (decarboxylating) (EC 2.3.1.0), encoded by (fig|287.6618.peg.4026 or fig|287.6618.peg.2098) and fig|287.6618.peg.1714.
- H+ + NADPH + 13-methyl-3-oxo-tetra-decanoyl-ACP => 13-methyl-3-hydroxy-tetra-decanoyl-ACP + NADP in the cytosol_0. 13-methyl-3-oxo-tetra-decanoyl-ACP:NADP+ oxidoreductase (EC 1.1.1.0), encoded by unknown gene.
- 13-methyl-3-hydroxy-tetra-decanoyl-ACP => 13-methyl-trans-tetra-dec-2-enoyl-ACP + H2O in the cytosol_0. 13-methyl-3-hydroxy-tetra-decanoyl-ACP hydro-lyase (EC 4.2.1.0), encoded by unknown gene.
- NADH + H+ + 13-methyl-trans-tetra-dec-2-enoyl-ACP => NAD + 13-methyl-tetra-decanoyl-ACP in the cytosol_0. 13-methyl-trans-tetra-dec-2-enoyl-ACP:NAD+ oxidoreductase (A-specific) (EC 1.3.1.0), encoded by fig|287.6618.peg.3573.
- Malonyl-acyl-carrierprotein- + 13-methyl-tetra-decanoyl-ACP => CO2 + ACP + 15-methyl-3-oxo-hexa-decanoyl-ACP in the cytosol_0. 13-methyl-tetra-decanoyl-ACP:malonyl-[acyl-carrier-protein] C-acyltransferase (decarboxylating) (EC 2.3.1.0), encoded by (fig|287.6618.peg.4026 or fig|287.6618.peg.2098) and fig|287.6618.peg.1714.
- H+ + 15-methyl-3-oxo-hexa-decanoyl-ACP + NADPH => NADP + 15-methyl-3-hydroxy-hexa-decanoyl-ACP in the cytosol_0. 15-methyl-3-oxo-hexa-decanoyl-ACP:NADP+ oxidoreductase (EC 1.1.1.0), encoded by unknown gene.
- 15-methyl-3-hydroxy-hexa-decanoyl-ACP => 15-methyl-trans-hexa-dec-2-enoyl-ACP + H2O in the cytosol_0. 15-methyl-3-hydroxy-hexa-decanoyl-ACP hydro-lyase (EC 4.2.1.0), encoded by unknown gene.
- NADH + H+ + 15-methyl-trans-hexa-dec-2-enoyl-ACP => NAD + 15-methyl-hexa-decanoyl-ACP in the cytosol_0. 15-methyl-trans-hexa-dec-2-enoyl-ACP:NAD+ oxidoreductase (A-specific) (EC 1.3.1.0), encoded by fig|287.6618.peg.3573.
- Malonyl-acyl-carrierprotein- + 6-methyl-octanoyl-ACP => CO2 + ACP + 8-methyl-3-oxo-decanoyl-ACP in the cytosol_0. 6-methyl-octanoyl-ACP:malonyl-[acyl-carrier-protein] C-acyltransferase (decarboxylating) (EC 2.3.1.0), encoded by fig|287.6618.peg.1714 and (fig|287.6618.peg.2098 or fig|287.6618.peg.4026).
- H+ + 8-methyl-3-oxo-decanoyl-ACP + NADPH => NADP + 8-methyl-3-hydroxy-decanoyl-ACP in the cytosol_0. 8-methyl-3-oxo-decanoyl-ACP:NADP+ oxidoreductase (EC 1.1.1.0), encoded by unknown gene.
- 8-methyl-3-hydroxy-decanoyl-ACP => H2O + 8-methyl-trans-dec-2-enoyl-ACP in the cytosol_0. 8-methyl-3-hydroxy-decanoyl-ACP hydro-lyase (EC 4.2.1.0), encoded by unknown gene.
- NADH + H+ + 8-methyl-trans-dec-2-enoyl-ACP => NAD + 8-methyl-decanoyl-ACP in the cytosol_0. 8-methyl-trans-dec-2-enoyl-ACP:NAD+ oxidoreductase (A-specific) (EC 1.3.1.0), encoded by fig|287.6618.peg.3573.
- Malonyl-acyl-carrierprotein- + 8-methyl-decanoyl-ACP => CO2 + ACP + 10-methyl-3-oxo-dodecanoyl-ACP in the cytosol_0. 8-methyl-decanoyl-ACP:malonyl-[acyl-carrier-protein] C-acyltransferase (decarboxylating) (EC 2.3.1.0), encoded by (fig|287.6618.peg.2098 or fig|287.6618.peg.4026) and fig|287.6618.peg.1714.
- H+ + NADPH + 10-methyl-3-oxo-dodecanoyl-ACP => NADP + 10-methyl-3-hydroxy-dodecanoyl-ACP in the cytosol_0. 10-methyl-3-oxo-dodecanoyl-ACP:NADP+ oxidoreductase (EC 1.1.1.0), encoded by unknown gene.
- 10-methyl-3-hydroxy-dodecanoyl-ACP => H2O + 10-methyl-trans-dodec-2-enoyl-ACP in the cytosol_0. 10-methyl-3-hydroxy-dodecanoyl-ACP hydro-lyase (EC 4.2.1.0), encoded by unknown gene.
- NADH + H+ + 10-methyl-trans-dodec-2-enoyl-ACP => NAD + 10-methyl-dodecanoyl-ACP in the cytosol_0. 10-methyl-trans-dodec-2-enoyl-ACP:NAD+ oxidoreductase (A-specific) (EC 1.3.1.0), encoded by fig|287.6618.peg.3573.
- Malonyl-acyl-carrierprotein- + 10-methyl-dodecanoyl-ACP => CO2 + ACP + 12-methyl-3-oxo-tetra-decanoyl-ACP in the cytosol_0. 10-methyl-dodecanoyl-ACP:malonyl-[acyl-carrier-protein] C-acyltransferase (decarboxylating) (EC 2.3.1.0), encoded by fig|287.6618.peg.1714 and (fig|287.6618.peg.2098 or fig|287.6618.peg.4026).
- 12-methyl-3-oxo-tetra-decanoyl-ACP + H+ + NADPH => NADP + 12-methyl-3-hydroxy-tetra-decanoyl-ACP in the cytosol_0. 12-methyl-3-oxo-tetra-decanoyl-ACP:NADP+ oxidoreductase (EC 1.1.1.0), encoded by unknown gene.
- 12-methyl-3-hydroxy-tetra-decanoyl-ACP => H2O + 12-methyl-trans-tetra-dec-2-enoyl-ACP in the cytosol_0. 12-methyl-3-hydroxy-tetra-decanoyl-ACP hydro-lyase (EC 4.2.1.0), encoded by unknown gene.
- NADH + H+ + 12-methyl-trans-tetra-dec-2-enoyl-ACP => NAD + 12-methyl-tetra-decanoyl-ACP in the cytosol_0. 12-methyl-trans-tetra-dec-2-enoyl-ACP:NAD+ oxidoreductase (A-specific) (EC 1.3.1.0), encoded by fig|287.6618.peg.3573.
- Malonyl-acyl-carrierprotein- + 12-methyl-tetra-decanoyl-ACP => CO2 + ACP + 14-methyl-3-oxo-hexa-decanoyl-ACP in the cytosol_0. 12-methyl-tetra-decanoyl-ACP:malonyl-[acyl-carrier-protein] C-acyltransferase (decarboxylating) (EC 2.3.1.0), encoded by (fig|287.6618.peg.4026 or fig|287.6618.peg.2098) and fig|287.6618.peg.1714.
- 14-methyl-3-oxo-hexa-decanoyl-ACP + NADPH + H+ => NADP + 14-methyl-3-hydroxy-hexa-decanoyl-ACP in the cytosol_0. 14-methyl-3-oxo-hexa-decanoyl-ACP:NADP+ oxidoreductase (EC 1.1.1.0), encoded by unknown gene.
- 14-methyl-3-hydroxy-hexa-decanoyl-ACP => H2O + 14-methyl-trans-hexa-dec-2-enoyl-ACP in the cytosol_0. 14-methyl-3-hydroxy-hexa-decanoyl-ACP hydro-lyase (EC 4.2.1.0), encoded by unknown gene.
- NADH + H+ + 14-methyl-trans-hexa-dec-2-enoyl-ACP => NAD + 14-methyl-hexa-decanoyl-ACP in the cytosol_0. 14-methyl-trans-hexa-dec-2-enoyl-ACP:NAD+ oxidoreductase (A-specific) (EC 1.3.1.0), encoded by fig|287.6618.peg.3573.
- Malonyl-acyl-carrierprotein- + 4-methyl-pentanoyl-ACP => CO2 + ACP + 6-methyl-3-oxo-heptanoyl-ACP in the cytosol_0. 4-methyl-pentanoyl-ACP:malonyl-[acyl-carrier-protein] C-acyltransferase (decarboxylating) (EC 2.3.1.0), encoded by fig|287.6618.peg.1714 and (fig|287.6618.peg.2098 or fig|287.6618.peg.4026).
- Malonyl-acyl-carrierprotein- + 6-methyl-heptanoyl-ACP => CO2 + ACP + 8-methyl-3-oxo-nonanoyl-ACP in the cytosol_0. 6-methyl-heptanoyl-ACP:malonyl-[acyl-carrier-protein] C-acyltransferase (decarboxylating) (EC 2.3.1.0), encoded by fig|287.6618.peg.1714 and (fig|287.6618.peg.2098 or fig|287.6618.peg.4026).
- Malonyl-acyl-carrierprotein- + 12-methyl-tridecanoyl-ACP => CO2 + ACP + 14-methyl-3-oxo-pentadecanoyl-ACP in the cytosol_0. 12-methyl-tridecanoyl-ACP:malonyl-[acyl-carrier-protein] C-acyltransferase (decarboxylating) (EC 2.3.1.0), encoded by fig|287.6618.peg.1714 and (fig|287.6618.peg.4026 or fig|287.6618.peg.2098).
- Malonyl-acyl-carrierprotein- + 5-methyl-hexanoyl-ACP => CO2 + ACP + 7-methyl-3-oxo-octanoyl-ACP in the cytosol_0. 5-methyl-hexanoyl-ACP:malonyl-[acyl-carrier-protein] C-acyltransferase (decarboxylating) (EC 2.3.1.0), encoded by fig|287.6618.peg.1714 and (fig|287.6618.peg.4026 or fig|287.6618.peg.2098).
- 7-methyl-3-oxo-octanoyl-ACP + NADPH + H+ => NADP + 7-methyl-3-hydroxy-octanoyl-ACP in the cytosol_0. 7-methyl-3-oxo-octanoyl-ACP:NADP+ oxidoreductase (EC 1.1.1.0), encoded by unknown gene.
- 7-methyl-3-hydroxy-octanoyl-ACP => 7-methyl-trans-oct-2-enoyl-ACP + H2O in the cytosol_0. 7-methyl-3-hydroxy-octanoyl-ACP hydro-lyase (EC 4.2.1.0), encoded by unknown gene.
- NADH + H+ + 7-methyl-trans-oct-2-enoyl-ACP => NAD + 7-methyl-octanoyl-ACP in the cytosol_0. 7-methyl-trans-oct-2-enoyl-ACP:NAD+ oxidoreductase (A-specific) (EC 1.3.1.0), encoded by fig|287.6618.peg.3573.
- Malonyl-acyl-carrierprotein- + 4-methyl-hexanoyl-ACP => CO2 + ACP + 6-methyl-3-oxo-octanoyl-ACP in the cytosol_0. 4-methyl-hexanoyl-ACP:malonyl-[acyl-carrier-protein] C-acyltransferase (decarboxylating) (EC 2.3.1.0), encoded by (fig|287.6618.peg.4026 or fig|287.6618.peg.2098) and fig|287.6618.peg.1714.
- 6-methyl-3-oxo-octanoyl-ACP + NADPH + H+ => 6-methyl-3-hydroxy-octanoyl-ACP + NADP in the cytosol_0. 6-methyl-3-oxo-octanoyl-ACP:NADP+ oxidoreductase (EC 1.1.1.0), encoded by unknown gene.
- 6-methyl-3-hydroxy-octanoyl-ACP => 6-methyl-trans-oct-2-enoyl-ACP + H2O in the cytosol_0. 6-methyl-3-hydroxy-octanoyl-ACP hydro-lyase (EC 4.2.1.0), encoded by unknown gene.
- NADH + H+ + 6-methyl-trans-oct-2-enoyl-ACP => NAD + 6-methyl-octanoyl-ACP in the cytosol_0. 6-methyl-trans-oct-2-enoyl-ACP:NAD+ oxidoreductase (A-specific) (EC 1.3.1.0), encoded by fig|287.6618.peg.3573.
- hexadecanoyl-acp + Malonyl-acyl-carrierprotein- => CO2 + ACP + 3-Oxooctodecanoyl-ACP in the cytosol_0. 3-Oxooctodecanoyl-ACP:malonyl-[acyl-carrier-protein] C-acyltransferase (decarboxylating) (EC 2.3.1.0), encoded by (fig|287.6618.peg.2098 or fig|287.6618.peg.4026) and fig|287.6618.peg.1714.
- Malonyl-acyl-carrierprotein- + 8-methyl-nonanoyl-ACP => CO2 + ACP + 10-methyl-3-oxo-undecanoyl-ACP in the cytosol_0. 8-methyl-nonanoyl-ACP:malonyl-[acyl-carrier-protein] C-acyltransferase (decarboxylating) (EC 2.3.1.0), encoded by (fig|287.6618.peg.4026 or fig|287.6618.peg.2098) and fig|287.6618.peg.1714.
- Malonyl-acyl-carrierprotein- + 10-methyl-undecanoyl-ACP => CO2 + ACP + 12-methyl-3-oxo-tridecanoyl-ACP in the cytosol_0. 10-methyl-undecanoyl-ACP:malonyl-[acyl-carrier-protein] C-acyltransferase (decarboxylating) (EC 2.3.1.0), encoded by (fig|287.6618.peg.4026 or fig|287.6618.peg.2098) and fig|287.6618.peg.1714.
- 7 Malonyl-acyl-carrierprotein- + Acetoacetyl-ACP + 15 H+ + 16 NADPH => 16 NADP + 7 ACP + 7 CO2 + Octadecanoyl-ACP + 8 H2O in the cytosol_0. Fatty acid biosynthesis n C18 0, encoded by unknown gene.
- H+ + 5-methyl-3-oxo-hexanoyl-ACP + NADPH => 5-methyl-3-hydroxy-hexanoyl-ACP + NADP in the cytosol_0. 5-methyl-3-oxo-hexanoyl-ACP:NADP+ oxidoreductase (EC 1.1.1.0), encoded by unknown gene.
- 5-methyl-3-hydroxy-hexanoyl-ACP => 5-methyl-trans-hex-2-enoyl-ACP + H2O in the cytosol_0. 5-methyl-3-hydroxy-hexanoyl-ACP hydro-lyase (EC 4.2.1.0), encoded by unknown gene.
- NADH + H+ + 5-methyl-trans-hex-2-enoyl-ACP => NAD + 5-methyl-hexanoyl-ACP in the cytosol_0. 5-methyl-trans-hex-2-enoyl-ACP:NAD+ oxidoreductase (A-specific) (EC 1.3.1.0), encoded by fig|287.6618.peg.3573.